A KEGG organism pathway
Organism: Melioribacter roseus (Prokaryotes > Bacteria > Ignavibacteriota > Melioribacter)
Projected from a reference pathway through KEGG orthologs, so not all of it need apply to this organism.

Reactions:
2-Carboxy-2,5-dihydro-5-oxofuran-2-acetate => 2-Oxo-2,3-dihydrofuran-5-acetate. 2-Carboxy-2,5-dihydro-5-oxofuran-2-acetate <=> 2-Oxo-2,3-dihydrofuran-5-acetate + CO2 (R03470, EC 4.1.1.44). Catalysed by 4-carboxymuconolactone decarboxylase: MROS_1077.
epsilon-Caprolactone => 6-Hydroxyhexanoic acid. epsilon-Caprolactone + H2O <=> 6-Hydroxyhexanoic acid (R03751, EC 3.1.1.17). Catalysed by gluconolactonase: MROS_2083.

Name of this pathway: Degradation of aromatic compounds - Melioribacter roseus
KEGG pathway mro01220
Class: Pathway map
